Pathway: Pentose and glucuronate interconversions - Rhodococcus sp. AH-ZY2
KEGG pathway rhoy00040
Organism: Rhodococcus sp. AH-ZY2 (Prokaryotes > Bacteria > Actinomycetota > Rhodococcus)
Derived from the reference map by orthology, which does not show that the pathway is active here.
Class: Metabolism > Carbohydrate metabolism

## Reactions
  UDP-glucose <=> UDP-glucuronate. UDP-glucose + H2O + 2 NAD+ <=> UDP-glucuronate + 2 NADH + 2 H+ (R00286, EC 1.1.1.22). Catalysed by UDPglucose 6-dehydrogenase: QNA09_18490, QNA09_18505.
  Xylitol <=> D-Xylulose. Xylitol + NAD+ <=> D-Xylulose + NADH + H+ (R01896, EC 1.1.1.14). Catalysed by L-iditol 2-dehydrogenase: QNA09_05715.
  D-Xylulose <=> D-Xylulose 5-phosphate. ATP + D-Xylulose <=> ADP + D-Xylulose 5-phosphate (R01639, EC 2.7.1.17). Catalysed by xylulokinase: xylB (QNA09_05730).
  D-Glucose 1-phosphate => UDP-glucose. UTP + D-Glucose 1-phosphate <=> Diphosphate + UDP-glucose (R00289, EC 2.7.7.9). Catalysed by UTP--glucose-1-phosphate uridylyltransferase: QNA09_04690, QNA09_18500.
  2,5-Dioxopentanoate => 2-Oxoglutarate. 2,5-Dioxopentanoate + NAD+ + H2O <=> 2-Oxoglutarate + NADH + H+ (R11768, EC 1.2.1.-). Catalysed by alpha-ketoglutaric semialdehyde dehydrogenase: QNA09_23245.
  D-Ribulose 5-phosphate <=> D-Xylulose 5-phosphate (R01529, EC 5.1.3.1). Catalysed by ribulose-phosphate 3-epimerase: rpe (QNA09_04280), rpe (QNA09_10725).
  D-Ribulose 1-phosphate <=> Glycerone phosphate + Glycolaldehyde (R12696, EC 4.1.2.17). Catalysed by L-fuculose-phosphate aldolase: QNA09_02535.

## Compounds on the reference map, across all species
Pyruvate; 2-Oxoglutarate; UDP-glucose; D-Glucose 1-phosphate; Glycerone phosphate; Glycerol; UDP-glucuronate; D-Xylose; D-Glucuronate; D-Ribulose 5-phosphate; 2-Dehydro-3-deoxy-D-gluconate; D-Arabinose; D-Xylulose 5-phosphate; L-Arabinose; Glycolaldehyde; D-Ribulose; D-Xylulose; L-Xylulose; D-Galacturonate; Xylitol; 2,5-Dioxopentanoate; Pectate; Ribitol; D-Lyxose; D-Xylonate; L-Ribulose; D-Mannonate; L-Arabitol; D-Tagaturonate; 3-Dehydro-L-gulonate; Pectin; CDP-ribitol; L-Gulonate; D-Altronate; D-Fructuronate; D-Ribitol 5-phosphate; L-Ribulose 5-phosphate; L-Lyxose; D-Arabitol; D-Xylonolactone; Digalacturonate; L-Glyceraldehyde; D-Xylono-1,4-lactone; beta-D-Glucuronoside; L-Xylulose 5-phosphate; 2-Dehydro-3-deoxy-D-xylonate; 5-Dehydro-4-deoxy-D-glucuronate; (4S)-4,6-Dihydroxy-2,5-dioxohexanoate; (4R,5S)-4,5,6-Trihydroxy-2,3-dioxohexanoate; D-Glucuronate 1-phosphate; L-Xylonate; L-Lyxonate; 4-(4-Deoxy-alpha-D-gluc-4-enuronosyl)-D-galacturonate; L-Xylulose 1-phosphate; 3-Dehydro-L-gulonate 6-phosphate; L-Galactonate; 2-Dehydro-3-deoxy-L-galactonate; D-Ribulose 1-phosphate; 4-Deoxy-L-threo-hex-4-enopyranuronate

## Related pathways
  Glycolysis / Gluconeogenesis; Citrate cycle (TCA cycle); Pentose phosphate pathway; Galactose metabolism; Ascorbate and aldarate metabolism; Amino sugar and nucleotide sugar metabolism; Glycerolipid metabolism; Inositol phosphate metabolism; Riboflavin metabolism
